One subsystem of blankName (JBiaggi/GECKO), a genome-scale metabolic model of Yarrowia lipolytica CLIB122: 3 reactions and 3 genes.

1. succinate-semialdehyde dehydrogenase (NADP)
   succinic semialdehyde + H2O + NADP(+) + 0.674779 prot_Q6C0B4 -> 2 H+_p+1 + NADPH + succinate  (cytoplasm)
   Genes: YALI0F26191g

2. glutamate decarboxylase
   H+_p+1 + L-glutamate + 0.286032 prot_Q6C2F2 -> gamma-aminobutyrate + carbon dioxide  (cytoplasm)
   Genes: YALI0F08415g

3. 4-aminobutyrate transaminase
   gamma-aminobutyrate + 2-oxoglutarate + 1.59381 prot_Q6C5G6 -> succinic semialdehyde + L-glutamate  (cytoplasm)
   Genes: YALI0E18238g

Subsystem: Butanoate metabolism